AGORA2 Streptococcus sanguinis SK1087: Phenylalanine metabolism
Organism: Streptococcus sanguinis SK1087
14 reactions and 22 genes.

reaction | equation | compartment | EC | gene rule | PMID
3-deoxy-D-arabino-heptulosonate 7-phosphate synthetase | D-Erythrose 4-phosphate + H2O + Phosphoenolpyruvate -> 2-Dehydro-3-deoxy-D-arabino-heptonate 7-phosphate + phosphate | cytosol | 4.1.2.15 | unknown gene and (HMPREF9397_RS05185 or HMPREF9397_RS05180) and unknown gene | -
3-dehydroquinate synthase | 2-Dehydro-3-deoxy-D-arabino-heptonate 7-phosphate -> 3-Dehydroquinate + phosphate | cytosol | 4.2.3.4 | HMPREF9397_RS09325 or aroB [WP_032909563.1] | -
3-dehydroquinate dehydratase, irreversible | 3-Dehydroquinate -> 3-Dehydroshikimate + H2O | cytosol | 4.2.1.10 | HMPREF9397_RS09355 or DQM63_RS05010 [WP_002902824.1] | -
shikimate dehydrogenase | 3-Dehydroshikimate + H+ + NADPH <-> NADP+ + Shikimate | cytosol | 1.1.1.25 | HMPREF9397_RS09350 or DQM63_RS07160 [WP_002900031.1] | -
shikimate kinase | ATP + Shikimate -> ADP + H+ + Shikimate 5-phosphate | cytosol | 2.7.1.71 | 888824.3.368_1.peg | -
3-phosphoshikimate 1-carboxyvinyltransferase | Phosphoenolpyruvate + Shikimate 5-phosphate <-> 5-O-(1-Carboxyvinyl)-3-phosphoshikimate + phosphate | cytosol | 2.5.1.19 | 888824.3.367.peg | -
chorismate synthase | 5-O-(1-Carboxyvinyl)-3-phosphoshikimate -> chorismate + phosphate | cytosol | 4.2.3.5 | 888824.3.364_9.peg | -
chorismate mutase | chorismate -> Prephenate | cytosol | 5.4.99.5 | 888824.3.567_10.peg | -
L-arogenate:2-oxoglutarate aminotransferase | L-Arogenate + Oxaloacetate <-> L-aspartate + Prephenate | cytosol | 2.6.1.57 | 888824.3.101_21.peg or 888824.3.2266_18.peg or 888824.3.390_20.peg or 888824.3.455_21.peg | -
prephenate dehydratase | H+ + Prephenate -> CO2 + H2O + keto-phenylpyruvate | cytosol | 4.2.1.51 | 888824.3.369_13.peg | -
Phenylalanine Transaminase | 2-Oxoglutarate + L-phenylalanine <-> L-glutamate + keto-phenylpyruvate | cytosol | 2.6.1.1, 2.6.1.42, 2.6.1.5, 2.6.1.57, 2.6.1.58, 2.6.1.9 | 888824.3.101_21.peg or 888824.3.2266_18.peg or 888824.3.390_20.peg or 888824.3.455_21.peg | -
3,4-Dihydroxy-L-phenylalanine:2-oxoglutarate aminotransferase | 2 L-dopa + 2 2-Oxoglutarate <-> 2 3-(4-hydroxyphenyl)pyruvate + 2 L-glutamate + O2 | cytosol | - | WP_002918531.1 | -
L-Phenylalanine Carboxy-Lyase | H+ + L-phenylalanine -> CO2 + 2-phenylethanamine | cytosol | 4.1.1.28, 4.1.1.53 | HMPREF9397_RS09575 or WP_002918720.1 | -
L-Phenylalanine ammonia-lyase | L-phenylalanine <-> trans-Cinnamate + Ammonium | cytosol | - | HMPREF9397_RS04615 or WP_032913116.1 | -